Cardiolipin Biosynthesis CL(16:0/14:0/16:1(9Z)/20:3(11Z,14Z,17Z)) (SMP0205696)

Organism: Homo sapiens
Category: Metabolite Pathway / Metabolic

Summary:
Cardiolipin (CL) is an important component of the inner mitochondrial membrane where it constitutes about 20% of the total lipid composition. It is essential for the optimal function of numerous enzymes that are involved in mitochondrial energy metabolism (Wikipedia). Cardiolipin biosynthesis occurs mainly in the mitochondria, but there also exists an alternative synthesis route for CDP-diacylglycerol that takes place in the endoplasmic reticulum. This second route may supplement this pathway. All membrane-localized enzymes are coloured dark green in the image. First, dihydroxyacetone phosphate (or glycerone phosphate) from glycolysis is used by the cytosolic enzyme glycerol-3-phosphate dehydrogenase [NAD(+)] to synthesize sn-glycerol 3-phosphate. Second, the mitochondrial outer membrane enzyme glycerol-3-phosphate acyltransferase esterifies an acyl-group to the sn-1 position of sn-glycerol 3-phosphate to form 1-acyl-sn-glycerol 3-phosphate (lysophosphatidic acid or LPA). Third, the enzyme 1-acyl-sn-glycerol-3-phosphate acyltransferase converts LPA into phosphatidic acid (PA or 1,2-diacyl-sn-glycerol 3-phosphate) by esterifying an acyl-group to the sn-2 position of the glycerol backbone. PA is then transferred to the inner mitochondrial membrane to continue cardiolipin synthesis. Fourth, magnesium-dependent phosphatidate cytidylyltransferase catalyzes the conversion of PA into CDP-diacylglycerol. Fifth, CDP-diacylglycerol--glycerol-3-phosphate 3-phosphatidyltransferase synthesizes phosphatidylglycerophosphate (PGP). Sixth, phosphatidylglycerophosphatase and protein-tyrosine phosphatase dephosphorylates PGP to form phosphatidylglycerol (PG). Last, cardiolipin synthase catalyzes the synthesis of cardiolipin by transferring a phosphatidyl group from a second CDP-diacylglycerol to PG. It requires a divalent metal cation cofactor.

Reactions among these elements:
1. Dihydroxyacetone phosphate + NADH => Glycerol 3-phosphate + NAD; catalysed by Glycerol-3-phosphate dehydrogenase [NAD(+)], cytoplasmic (GPD1)

Proteins:
Glycerol-3-phosphate dehydrogenase [NAD(+)], cytoplasmic (GPD1, P21695); 1-Acyl-sn-glycerol-3-phosphate acyltransferase epsilon (AGPAT5, Q9NUQ2); Phosphatidate cytidylyltransferase 2 (CDS2, O95674); CDP-diacylglycerol--glycerol-3-phosphate 3-phosphatidyltransferase, mitochondrial (PGS1, Q32NB8); Phosphatidylglycerophosphatase and protein-tyrosine phosphatase 1 (PTPMT1, Q8WUK0); Cardiolipin synthase (CRLS1, Q9UJA2); Glycerol-3-phosphate acyltransferase

Genes in the diagram:
GPAM

Metabolites:
CDP-DG(16:0/14:0); Coenzyme A; Cytidine monophosphate; Cytidine triphosphate; Dihydroxyacetone phosphate; Glycerol 3-phosphate; Hydrogen Ion; LysoPA(16:0/0:0); NAD; NADH; PA(16:0/14:0); PG(16:0/16:0); PGP(16:0/14:0); Phosphate; Pyrophosphate; Tetradecanoyl-CoA ; Water

References:
PMID 16678169, PMID 21173190, PMID 22409430, PMID 16460752, PMID 24549054, PMID 7772607, PMID 14702039, PMID 17974005